One subsystem of AGORA2 Actinomyces oris K20, a genome-scale metabolic model of Actinomyces oris K20, version 2.01: 7 reactions and 7 genes.

reaction | equation | compartment | EC | gene rule | PMID
inositol 2 dehydrogenase | myo-inositol + NAD+ → 2-Inosose + H+ + NADH | cytosol | 1.1.1.18 | g.27961.CDS.1765 or g.27961.CDS.1271 | -
2-Inosose dehydratase | 2-Inosose → D-2,3-Diketo 4-deoxy-epi-inositol + H2O | cytosol | 4.2.1.44 | g.27961.CDS.1017 | -
D-2,3-Diketo 4-deoxy-epi-inositol dehydratase | D-2,3-Diketo 4-deoxy-epi-inositol + H2O → 2-deoxy-5-keto-D-gluconic acid + H+ | cytosol | 3.7.1 | g.27961.CDS.1002 | -
5-deoxy-glucuronate isomerase (EC 5.3.1.-) | 5-Deoxy glucuronic acid ⇌ 2-deoxy-5-keto-D-gluconic acid | cytosol | 5.3.1.30 | g.27961.CDS.1396 | -
2-Deoxy-5-Keto-D-gluconate kinase | ATP + 2-deoxy-5-keto-D-gluconic acid → ADP + 6-phosphonato-5-dehydro-2-deoxy-D-gluconate(3-) + H+ | cytosol | 2.7.1.92 | g.27961.CDS.1396 and g.27961.CDS.1756 | -
2-Deoxy-5-keto-D-gluconate 6-phosphate aldolase | 6-phosphonato-5-dehydro-2-deoxy-D-gluconate(3-) → Dihydroxyacetone phosphate + 3-oxopropanoate | cytosol | 4.1.2.29 | g.27961.CDS.1807 | -
D-2,3-Dikety 4-deoxy-epi-inisitol dehydratase | D-2,3-Diketo 4-deoxy-epi-inositol + H2O → 5-Deoxy glucuronic acid + H+ | cytosol | 3.7.1.22 | g.27961.CDS.1002 | -

Subsystem: Inositol phosphate metabolism